Pyruvate metabolism - Rhizobium sp. SL42
KEGG pathway rhiu00620
Organism: Rhizobium sp. SL42 (Prokaryotes > Bacteria > Alphaproteobacteria > Rhizobium)
The steps and any description are KEGG's general ones. This genome's genes are matched to them by orthology.
Only part of this genome's gene assignments is listed here.
Class: Metabolism > Carbohydrate metabolism

Reactions
* Pyruvate => Oxaloacetate. ATP + Pyruvate + HCO3- <=> ADP + Orthophosphate + Oxaloacetate (R00344, EC 6.4.1.1). Catalysed by pyruvate carboxylase: pyc (IM739_01860).
* Acetyl-CoA => Malonyl-CoA. ATP + Acetyl-CoA + HCO3- <=> ADP + Orthophosphate + Malonyl-CoA (R00742, EC 6.4.1.2). Catalysed by acetyl-CoA carboxylase, biotin carboxylase subunit: accC (IM739_10565).
* Oxaloacetate <=> Phosphoenolpyruvate. ATP + Oxaloacetate <=> ADP + Phosphoenolpyruvate + CO2 (R00341, EC 4.1.1.49). Catalysed by phosphoenolpyruvate carboxykinase (ATP): IM739_03005.
* (S)-Malate <=> Fumarate. (S)-Malate <=> Fumarate + H2O (R01082, EC 4.2.1.2). Catalysed by fumarate hydratase, class II: fumC (IM739_14140).
* (R)-S-Lactoylglutathione <=> Methylglyoxal. (R)-S-Lactoylglutathione <=> Glutathione + Methylglyoxal (R02530, EC 4.4.1.5). Catalysed by lactoylglutathione lyase: gloA (IM739_11735).
